One subsystem of SRR9206145.asm1 (Gibbons-Lab/2021_microbiome_course_data), a genome-scale metabolic model of an organism or community that the file does not name: 5 reactions and 4 genes.
The model file names no subsystems; reactions are grouped by the subsystem or pathway that their identifiers have in BiGG, VMH, KEGG or MetaCyc, so a group may be only a fragment of its pathway.

- D-Galactose 6-phosphate <-> D-Tagatose 6-phosphate in the cytosol. Galactose-6-phosphate isomerase, no gene assigned.
- CTP + D-Tagatose 6-phosphate -> CDP + H+ + D-Tagatose 1,6-biphosphate in the cytosol. CT6PT, encoded by k141_134_188.
- D-Tagatose 6-phosphate + UTP -> H+ + D-Tagatose 1,6-biphosphate + UDP in the cytosol. UT6PT, encoded by k141_134_188.
- Beta D-Galactose -> D-Galactose in the cytosol. Aldose 1-epimerase (galactose) (EC 5.1.3.3), encoded by k141_130_8 or k141_169_27.
- H2O + Raffinose -> D-Galactose + Sucrose in the cytosol. Raffinose galactohydrolase (EC 3.2.1.22), encoded by k141_162_43.

Subsystem: Galactose metabolism